A KEGG organism pathway
Organism: Corynebacterium pseudotuberculosis CIP 52.97 (Prokaryotes > Bacteria > Actinomycetota > Corynebacterium) (part 1 of 2)
Genes are placed on KEGG's reference pathway by orthology. The organism may not use every step.

Reaction sequence 1
(1) Pyruvate <=> (S)-2-Acetolactate. (S)-2-Acetolactate + CO2 <=> 2 Pyruvate (R00226, EC 2.2.1.6). Catalysed by acetolactate synthase I/II/III large subunit: CPCIP5297_04630; acetolactate synthase I/III small subunit: ilvN (CPCIP5297_04635).
(2) (S)-2-Acetolactate <=> 3-Hydroxy-3-methyl-2-oxobutanoic acid (R05071, EC 1.1.1.86). Catalysed by ketol-acid reductoisomerase: ilvC (CPCIP5297_04640).
(3) 3-Hydroxy-3-methyl-2-oxobutanoic acid <=> (R)-2,3-Dihydroxy-3-methylbutanoate. (R)-2,3-Dihydroxy-3-methylbutanoate + NADP+ <=> 3-Hydroxy-3-methyl-2-oxobutanoic acid + NADPH + H+ (R04440, EC 1.1.1.86). Catalysed by ketol-acid reductoisomerase: ilvC.
  Alternative to steps 2-3: (S)-2-Acetolactate => (R)-2,3-Dihydroxy-3-methylbutanoate. (R)-2,3-Dihydroxy-3-methylbutanoate + NADP+ <=> (S)-2-Acetolactate + NADPH + H+ (R04439, EC 1.1.1.86). Catalysed by ketol-acid reductoisomerase: ilvC.
(4) (R)-2,3-Dihydroxy-3-methylbutanoate <=> 3-Methyl-2-oxobutanoic acid. (R)-2,3-Dihydroxy-3-methylbutanoate <=> 3-Methyl-2-oxobutanoic acid + H2O (R04441, EC 4.2.1.9). Catalysed by dihydroxy-acid dehydratase: ilvD (CPCIP5297_04615).
(5) 3-Methyl-2-oxobutanoic acid <=> L-Valine. L-Valine + 2-Oxoglutarate <=> 3-Methyl-2-oxobutanoic acid + L-Glutamate (R01214, EC 2.6.1.42). Catalysed by branched-chain amino acid aminotransferase: CPCIP5297_07400.
(6) New starting compound: 2-Oxobutanoate <=> (S)-2-Aceto-2-hydroxybutanoate. Pyruvate + 2-Oxobutanoate <=> (S)-2-Aceto-2-hydroxybutanoate + CO2 (R08648, EC 2.2.1.6). Catalysed by acetolactate synthase I/II/III large subunit: CPCIP5297_04630; acetolactate synthase I/III small subunit: ilvN.
(7) (S)-2-Aceto-2-hydroxybutanoate <=> (R)-3-Hydroxy-3-methyl-2-oxopentanoate (R05069, EC 1.1.1.86). Catalysed by ketol-acid reductoisomerase: ilvC.
(8) (R)-3-Hydroxy-3-methyl-2-oxopentanoate <=> (R)-2,3-Dihydroxy-3-methylpentanoate. (R)-2,3-Dihydroxy-3-methylpentanoate + NADP+ <=> (R)-3-Hydroxy-3-methyl-2-oxopentanoate + NADPH + H+ (R05068, EC 1.1.1.86). Catalysed by ketol-acid reductoisomerase: ilvC.
(9) (R)-2,3-Dihydroxy-3-methylpentanoate <=> (S)-3-Methyl-2-oxopentanoic acid. (R)-2,3-Dihydroxy-3-methylpentanoate <=> (S)-3-Methyl-2-oxopentanoic acid + H2O (R05070, EC 4.2.1.9). Catalysed by dihydroxy-acid dehydratase: ilvD.
(10) (S)-3-Methyl-2-oxopentanoic acid <=> L-Isoleucine. L-Isoleucine + 2-Oxoglutarate <=> (S)-3-Methyl-2-oxopentanoic acid + L-Glutamate (R02199, EC 2.6.1.42). Catalysed by branched-chain amino acid aminotransferase: CPCIP5297_07400.

Reaction sequence 2
(1) 5-Phospho-alpha-D-ribose 1-diphosphate <=> 1-(5-Phospho-D-ribosyl)-ATP. 1-(5-Phospho-D-ribosyl)-ATP + Diphosphate <=> ATP + 5-Phospho-alpha-D-ribose 1-diphosphate (R01071, EC 2.4.2.17). Catalysed by ATP phosphoribosyltransferase: CPCIP5297_05440.
(2) 1-(5-Phospho-D-ribosyl)-ATP <=> Phosphoribosyl-AMP. 1-(5-Phospho-D-ribosyl)-ATP + H2O <=> Phosphoribosyl-AMP + Diphosphate (R04035, EC 3.6.1.31). Catalysed by phosphoribosyl-ATP pyrophosphohydrolase: CPCIP5297_05445.
(3) Phosphoribosyl-AMP <=> 5-(5-Phospho-D-ribosylaminoformimino)-1-(5-phosphoribosyl)-imidazole-4-carboxamide. Phosphoribosyl-AMP + H2O <=> 5-(5-Phospho-D-ribosylaminoformimino)-1-(5-phosphoribosyl)-imidazole-4-carboxamide (R04037, EC 3.5.4.19). Catalysed by phosphoribosyl-AMP cyclohydrolase: hisI (CPCIP5297_07005).
(4) 5-(5-Phospho-D-ribosylaminoformimino)-1-(5-phosphoribosyl)-imidazole-4-carboxamide <=> N-(5'-Phospho-D-1'-ribulosylformimino)-5-amino-1-(5''-phospho-D-ribosyl)-4-imidazolecarboxamide (R04640, EC 5.3.1.16). Catalysed by phosphoribosyl isomerase A: priA (CPCIP5297_07020).
(5) N-(5'-Phospho-D-1'-ribulosylformimino)-5-amino-1-(5''-phospho-D-ribosyl)-4-imidazolecarboxamide <=> D-erythro-1-(Imidazol-4-yl)glycerol 3-phosphate. N-(5'-Phospho-D-1'-ribulosylformimino)-5-amino-1-(5''-phospho-D-ribosyl)-4-imidazolecarboxamide + L-Glutamine <=> D-erythro-1-(Imidazol-4-yl)glycerol 3-phosphate + 1-(5'-Phosphoribosyl)-5-amino-4-imidazolecarboxamide + L-Glutamate (R04558, EC 4.3.2.10). Catalysed by imidazole glycerol-phosphate synthase subunit HisF: hisF (CPCIP5297_07010); imidazole glycerol-phosphate synthase subunit HisH: hisH (CPCIP5297_07025).
(6) D-erythro-1-(Imidazol-4-yl)glycerol 3-phosphate <=> 3-(Imidazol-4-yl)-2-oxopropyl phosphate. D-erythro-1-(Imidazol-4-yl)glycerol 3-phosphate <=> 3-(Imidazol-4-yl)-2-oxopropyl phosphate + H2O (R03457, EC 4.2.1.19). Catalysed by imidazoleglycerol-phosphate dehydratase: hisB (CPCIP5297_07040).
(7) 3-(Imidazol-4-yl)-2-oxopropyl phosphate <=> L-Histidinol phosphate. L-Histidinol phosphate + 2-Oxoglutarate <=> 3-(Imidazol-4-yl)-2-oxopropyl phosphate + L-Glutamate (R03243, EC 2.6.1.9). Catalysed by histidinol-phosphate aminotransferase: hisC (CPCIP5297_00705), CPCIP5297_07045, CPCIP5297_07630.
(8) L-Histidinol phosphate <=> L-Histidinol. L-Histidinol phosphate + H2O <=> L-Histidinol + Orthophosphate (R03013, EC 3.1.3.15). Catalysed by histidinol-phosphatase: hisN (CPCIP5297_03010).
(9) L-Histidinol <=> L-Histidinal. L-Histidinol + NAD+ <=> L-Histidinal + NADH + H+ (R03012, EC 1.1.1.23). Catalysed by histidinol dehydrogenase: hisD (CPCIP5297_07050).
(10) L-Histidinal <=> L-Histidine. L-Histidinal + H2O + NAD+ <=> L-Histidine + NADH + H+ (R01163, EC 1.1.1.23). Catalysed by histidinol dehydrogenase: hisD.

Reaction sequence 3
(1) D-Glyceraldehyde 3-phosphate + Pyruvate <=> 1-Deoxy-D-xylulose 5-phosphate. Pyruvate + D-Glyceraldehyde 3-phosphate <=> 1-Deoxy-D-xylulose 5-phosphate + CO2 (R05636, EC 2.2.1.7). Catalysed by 1-deoxy-D-xylulose-5-phosphate synthase: dxs (CPCIP5297_06235).
(2) 1-Deoxy-D-xylulose 5-phosphate <=> 2-C-Methyl-D-erythritol 4-phosphate. 2-C-Methyl-D-erythritol 4-phosphate + NADP+ <=> 1-Deoxy-D-xylulose 5-phosphate + NADPH + H+ (R05688, EC 1.1.1.267). Catalysed by 1-deoxy-D-xylulose-5-phosphate reductoisomerase: CPCIP5297_06750.
(3) 2-C-Methyl-D-erythritol 4-phosphate <=> 4-(Cytidine 5'-diphospho)-2-C-methyl-D-erythritol. 2-C-Methyl-D-erythritol 4-phosphate + CTP <=> 4-(Cytidine 5'-diphospho)-2-C-methyl-D-erythritol + Diphosphate (R05633, EC 2.7.7.60). Catalysed by 2-C-methyl-D-erythritol 4-phosphate cytidylyltransferase: CPCIP5297_09135.
(4) 4-(Cytidine 5'-diphospho)-2-C-methyl-D-erythritol <=> 2-Phospho-4-(cytidine 5'-diphospho)-2-C-methyl-D-erythritol. 4-(Cytidine 5'-diphospho)-2-C-methyl-D-erythritol + ATP <=> 2-Phospho-4-(cytidine 5'-diphospho)-2-C-methyl-D-erythritol + ADP (R05634, EC 2.7.1.148). Catalysed by 4-diphosphocytidyl-2-C-methyl-D-erythritol kinase: CPCIP5297_03585.
(5) 2-Phospho-4-(cytidine 5'-diphospho)-2-C-methyl-D-erythritol <=> 2-C-Methyl-D-erythritol 2,4-cyclodiphosphate. 2-Phospho-4-(cytidine 5'-diphospho)-2-C-methyl-D-erythritol <=> 2-C-Methyl-D-erythritol 2,4-cyclodiphosphate + CMP (R05637, EC 4.6.1.12). Catalysed by 2-C-methyl-D-erythritol 2,4-cyclodiphosphate synthase: CPCIP5297_09130.
(6) 2-C-Methyl-D-erythritol 2,4-cyclodiphosphate <=> 1-Hydroxy-2-methyl-2-butenyl 4-diphosphate. 2-C-Methyl-D-erythritol 2,4-cyclodiphosphate + 2 Reduced ferredoxin <=> 1-Hydroxy-2-methyl-2-butenyl 4-diphosphate + H2O + 2 Oxidized ferredoxin (R08689, EC 1.17.7.1). Catalysed by (E)-4-hydroxy-3-methylbut-2-enyl-diphosphate synthase: ispG (CPCIP5297_06740). Alternatively: 1-Hydroxy-2-methyl-2-butenyl 4-diphosphate + H2O + Oxidized flavodoxin <=> 2-C-Methyl-D-erythritol 2,4-cyclodiphosphate + Reduced flavodoxin (R10859, EC 1.17.7.3). Catalysed by (E)-4-hydroxy-3-methylbut-2-enyl-diphosphate synthase: ispG.
(7) 1-Hydroxy-2-methyl-2-butenyl 4-diphosphate <=> Isopentenyl diphosphate. 1-Hydroxy-2-methyl-2-butenyl 4-diphosphate + 2 Reduced ferredoxin + 2 H+ <=> Isopentenyl diphosphate + 2 Oxidized ferredoxin + H2O (R05884, EC 1.17.7.4). Catalysed by 4-hydroxy-3-methylbut-2-en-1-yl diphosphate reductase: CPCIP5297_03885.
(8) Isopentenyl diphosphate <=> Dimethylallyl diphosphate (R01123, EC 5.3.3.2). Catalysed by isopentenyl-diphosphate Delta-isomerase: CPCIP5297_07880.

Reaction sequence 4 (genes listed for only part of it)
(1) Phosphoenolpyruvate + D-Erythrose 4-phosphate <=> 2-Dehydro-3-deoxy-D-arabino-heptonate 7-phosphate. Phosphoenolpyruvate + D-Erythrose 4-phosphate + H2O <=> 2-Dehydro-3-deoxy-D-arabino-heptonate 7-phosphate + Orthophosphate (R01826, EC 2.5.1.54). Catalysed by 3-deoxy-7-phosphoheptulonate synthase: CPCIP5297_07300.
(2) 2-Dehydro-3-deoxy-D-arabino-heptonate 7-phosphate <=> 3-Dehydroquinate. 2-Dehydro-3-deoxy-D-arabino-heptonate 7-phosphate <=> 3-Dehydroquinate + Orthophosphate (R03083, EC 4.2.3.4). Catalysed by 3-dehydroquinate synthase: CPCIP5297_05920.
(3) 3-Dehydroquinate <=> 3-Dehydroshikimate. 3-Dehydroquinate <=> 3-Dehydroshikimate + H2O (R03084, EC 4.2.1.10). Catalysed by 3-dehydroquinate dehydratase II: aroQ (CPCIP5297_05915).
(4) 3-Dehydroshikimate <=> Shikimate. Reaction R02413. No gene is listed for this step.
(5) Shikimate <=> Shikimate 3-phosphate. ATP + Shikimate <=> ADP + Shikimate 3-phosphate (R02412, EC 2.7.1.71). Catalysed by shikimate kinase: CPCIP5297_05925.
(6) Shikimate 3-phosphate <=> 5-O-(1-Carboxyvinyl)-3-phosphoshikimate. Phosphoenolpyruvate + Shikimate 3-phosphate <=> Orthophosphate + 5-O-(1-Carboxyvinyl)-3-phosphoshikimate (R03460, EC 2.5.1.19). Catalysed by 3-phosphoshikimate 1-carboxyvinyltransferase: aroA (CPCIP5297_02800).
(7) 5-O-(1-Carboxyvinyl)-3-phosphoshikimate <=> Chorismate. 5-O-(1-Carboxyvinyl)-3-phosphoshikimate <=> Chorismate + Orthophosphate (R01714, EC 4.2.3.5). Catalysed by chorismate synthase: aroC (CPCIP5297_05930).

Reaction sequence 5
(1) Chorismate <=> Anthranilate. Chorismate + Ammonia <=> Anthranilate + Pyruvate + H2O (R00985, EC 4.1.3.27). Catalysed by anthranilate synthase component I: CPCIP5297_10740; anthranilate synthase component II: CPCIP5297_10745. Alternatively: Chorismate + L-Glutamine <=> Anthranilate + Pyruvate + L-Glutamate (R00986, EC 4.1.3.27). Catalysed by anthranilate synthase component I: CPCIP5297_10740; anthranilate synthase component II: CPCIP5297_10745.
(2) Anthranilate <=> N-(5-Phospho-D-ribosyl)anthranilate. N-(5-Phospho-D-ribosyl)anthranilate + Diphosphate <=> Anthranilate + 5-Phospho-alpha-D-ribose 1-diphosphate (R01073, EC 2.4.2.18). Catalysed by anthranilate phosphoribosyltransferase: trpD (CPCIP5297_10750).
(3) N-(5-Phospho-D-ribosyl)anthranilate <=> 1-(2-Carboxyphenylamino)-1-deoxy-D-ribulose 5-phosphate (R03509, EC 5.3.1.24). Catalysed by indole-3-glycerol phosphate synthase / phosphoribosylanthranilate isomerase: trpCF (CPCIP5297_10755); phosphoribosyl isomerase A: priA.
(4) 1-(2-Carboxyphenylamino)-1-deoxy-D-ribulose 5-phosphate <=> Indoleglycerol phosphate. 1-(2-Carboxyphenylamino)-1-deoxy-D-ribulose 5-phosphate <=> Indoleglycerol phosphate + CO2 + H2O (R03508, EC 4.1.1.48). Catalysed by indole-3-glycerol phosphate synthase: trpC (CPCIP5297_06995); indole-3-glycerol phosphate synthase / phosphoribosylanthranilate isomerase: trpCF.
(5) Indoleglycerol phosphate <=> L-Tryptophan. L-Serine + Indoleglycerol phosphate <=> L-Tryptophan + D-Glyceraldehyde 3-phosphate + H2O (R02722, EC 4.2.1.20). Catalysed by tryptophan synthase alpha chain: trpA (CPCIP5297_10765); tryptophan synthase beta chain: trpB (CPCIP5297_10760).

Reaction sequence 6
(1) L-Aspartate <=> 4-Phospho-L-aspartate. ATP + L-Aspartate <=> ADP + 4-Phospho-L-aspartate (R00480, EC 2.7.2.4). Catalysed by aspartate kinase: CPCIP5297_00965.
(2) 4-Phospho-L-aspartate <=> L-Aspartate 4-semialdehyde. L-Aspartate 4-semialdehyde + Orthophosphate + NADP+ <=> 4-Phospho-L-aspartate + NADPH + H+ (R02291, EC 1.2.1.11). Catalysed by aspartate-semialdehyde dehydrogenase: CPCIP5297_00975.
(3) L-Aspartate 4-semialdehyde <=> L-Homoserine. L-Homoserine + NAD+ <=> L-Aspartate 4-semialdehyde + NADH + H+ (R01773, EC 1.1.1.3). Catalysed by homoserine dehydrogenase: CPCIP5297_04350. Alternatively: L-Homoserine + NADP+ <=> L-Aspartate 4-semialdehyde + NADPH + H+ (R01775, EC 1.1.1.3). Catalysed by homoserine dehydrogenase: CPCIP5297_04350.
(4) L-Homoserine <=> O-Phospho-L-homoserine. ATP + L-Homoserine <=> ADP + O-Phospho-L-homoserine (R01771, EC 2.7.1.39). Catalysed by homoserine kinase: CPCIP5297_04355.
(5) O-Phospho-L-homoserine <=> L-Threonine. O-Phospho-L-homoserine + H2O <=> L-Threonine + Orthophosphate (R01466, EC 4.2.3.1). Catalysed by threonine synthase: CPCIP5297_07555.

Reaction sequence 7
(1) 3-Methyl-2-oxobutanoic acid + Acetyl-CoA <=> alpha-Isopropylmalate. alpha-Isopropylmalate + CoA <=> Acetyl-CoA + 3-Methyl-2-oxobutanoic acid + H2O (R01213, EC 2.3.3.13). Catalysed by 2-isopropylmalate synthase: leuA (CPCIP5297_00915).
(2) alpha-Isopropylmalate <=> (2R,3S)-3-Isopropylmalate. alpha-Isopropylmalate <=> 2-Isopropylmaleate + H2O (R03968, EC 4.2.1.33). Catalysed by 3-isopropylmalate/(R)-2-methylmalate dehydratase large subunit: leuC (CPCIP5297_04740); 3-isopropylmalate/(R)-2-methylmalate dehydratase small subunit: leuD (CPCIP5297_04745). Then: (2R,3S)-3-Isopropylmalate <=> 2-Isopropylmaleate + H2O (R04001, EC 4.2.1.33). Catalysed by 3-isopropylmalate/(R)-2-methylmalate dehydratase large subunit: leuC; 3-isopropylmalate/(R)-2-methylmalate dehydratase small subunit: leuD.
(3) (2R,3S)-3-Isopropylmalate => 4-Methyl-2-oxopentanoate. (2R,3S)-3-Isopropylmalate + NAD+ <=> (2S)-2-Isopropyl-3-oxosuccinate + NADH + H+ (R04426, EC 1.1.1.85). Catalysed by 3-isopropylmalate dehydrogenase: CPCIP5297_04665. Then: 4-Methyl-2-oxopentanoate + CO2 <=> (2S)-2-Isopropyl-3-oxosuccinate (R01652). Non-enzymatic.

Reaction sequence 8
(1) D-Glucose 1-phosphate <=> dTDP-glucose. dTTP + D-Glucose 1-phosphate <=> Diphosphate + dTDP-glucose (R02328, EC 2.7.7.24). Catalysed by glucose-1-phosphate thymidylyltransferase: rfbA (CPCIP5297_01260).
(2) dTDP-glucose <=> dTDP-4-oxo-6-deoxy-D-glucose. dTDP-glucose <=> dTDP-4-oxo-6-deoxy-D-glucose + H2O (R06513, EC 4.2.1.46). Catalysed by dTDP-glucose 4,6-dehydratase: rfbB (CPCIP5297_01270).
(3) dTDP-4-oxo-6-deoxy-D-glucose <=> dTDP-4-dehydro-beta-L-rhamnose (R06514, EC 5.1.3.13). Catalysed by dTDP-4-dehydrorhamnose 3,5-epimerase/reductase: rfbD (CPCIP5297_01265).
(4) dTDP-4-dehydro-beta-L-rhamnose <=> dTDP-L-rhamnose. dTDP-L-rhamnose + NADP+ <=> dTDP-4-dehydro-beta-L-rhamnose + NADPH + H+ (R02777, EC 1.1.1.133). Catalysed by dTDP-4-dehydrorhamnose 3,5-epimerase/reductase: rfbD.

Reaction sequence 9
(1) Dimethylallyl diphosphate + Isopentenyl diphosphate <=> Geranyl diphosphate. Dimethylallyl diphosphate + Isopentenyl diphosphate <=> Diphosphate + Geranyl diphosphate (R01658, EC 2.5.1.1). Catalysed by geranylgeranyl diphosphate synthase, type I: CPCIP5297_07280.
(2) Geranyl diphosphate + Isopentenyl diphosphate <=> trans,trans-Farnesyl diphosphate. Geranyl diphosphate + Isopentenyl diphosphate <=> Diphosphate + trans,trans-Farnesyl diphosphate (R02003, EC 2.5.1.10). Catalysed by geranylgeranyl diphosphate synthase, type I: CPCIP5297_07280.
(3) trans,trans-Farnesyl diphosphate + Isopentenyl diphosphate <=> Geranylgeranyl diphosphate. trans,trans-Farnesyl diphosphate + Isopentenyl diphosphate <=> Diphosphate + Geranylgeranyl diphosphate (R02061, EC 2.5.1.29). Catalysed by geranylgeranyl diphosphate synthase, type I: CPCIP5297_07280.

Reaction sequence 10
(1) L-Serine <=> O-Acetyl-L-serine. L-Serine + Acetyl-CoA <=> O-Acetyl-L-serine + CoA (R00586, EC 2.3.1.30). Catalysed by serine O-acetyltransferase: cysE (CPCIP5297_08800).
(2) O-Acetyl-L-serine + Hydrogen sulfide <=> L-Cysteine. O-Acetyl-L-serine + Hydrogen sulfide <=> L-Cysteine + Acetate (R00897, EC 2.5.1.47). Catalysed by cysteine synthase: cysK (CPCIP5297_08795).

Reaction sequence 11 (genes listed for only part of it)
(1) L-Glutamate <=> L-Glutamyl-tRNA(Glu). tRNA(Glu) + L-Glutamate + ATP <=> L-Glutamyl-tRNA(Glu) + Diphosphate + AMP (R05578, EC 6.1.1.17). Catalysed by glutamyl-tRNA synthetase: CPCIP5297_00805, CPCIP5297_04695.
(2) L-Glutamyl-tRNA(Glu) <=> (S)-4-Amino-5-oxopentanoate. L-Glutamyl-tRNA(Glu) + NADPH + H+ <=> (S)-4-Amino-5-oxopentanoate + tRNA(Glu) + NADP+ (R04109, EC 1.2.1.70). Catalysed by glutamyl-tRNA reductase: CPCIP5297_01455.
(3) (S)-4-Amino-5-oxopentanoate <=> 5-Aminolevulinate. 5-Aminolevulinate <=> (S)-4-Amino-5-oxopentanoate (R02272, EC 5.4.3.8). Catalysed by glutamate-1-semialdehyde 2,1-aminomutase: hemL (CPCIP5297_01500).
(4) 5-Aminolevulinate <=> Porphobilinogen. 2 5-Aminolevulinate <=> Porphobilinogen + 2 H2O (R00036, EC 4.2.1.24). Catalysed by porphobilinogen synthase: hemB (CPCIP5297_01470).
(5) Porphobilinogen <=> Hydroxymethylbilane. 4 Porphobilinogen + H2O <=> Hydroxymethylbilane + 4 Ammonia (R00084, EC 2.5.1.61). Catalysed by hydroxymethylbilane synthase: hemC (CPCIP5297_01460).
(6) Hydroxymethylbilane <=> Uroporphyrinogen III. Hydroxymethylbilane <=> Uroporphyrinogen III + H2O (R03165, EC 4.2.1.75). Catalysed by uroporphyrinogen III methyltransferase / synthase: CPCIP5297_01465.
(7) Uroporphyrinogen III <=> Coproporphyrinogen III. Uroporphyrinogen III <=> Coproporphyrinogen III + 4 CO2 (R03197, EC 4.1.1.37). Catalysed by uroporphyrinogen decarboxylase: hemE (CPCIP5297_01485).
(8) Coproporphyrinogen III <=> Protoporphyrinogen IX. Reaction R03220 or R06895. No gene is listed for this step.
(9) Protoporphyrinogen IX <=> Protoporphyrin. Protoporphyrinogen IX + 3 Oxygen <=> Protoporphyrin + 3 Hydrogen peroxide (R03222, EC 1.3.3.4). Catalysed by protoporphyrinogen/coproporphyrinogen III oxidase: CPCIP5297_01490.
(10) Protoporphyrin <=> Heme. Protoporphyrin + Fe2+ <=> Heme + 2 H+ (R00310, EC 4.98.1.1). Catalysed by protoporphyrin/coproporphyrin ferrochelatase: CPCIP5297_05585.

Reaction sequence 12 (genes listed for only part of it)
(1) GTP <=> 2,5-Diamino-6-(5-phospho-D-ribosylamino)pyrimidin-4(3H)-one. GTP + 4 H2O <=> Formate + 2,5-Diamino-6-(5-phospho-D-ribosylamino)pyrimidin-4(3H)-one + 2 Orthophosphate (R00425, EC 3.5.4.25). Catalysed by 3,4-dihydroxy 2-butanone 4-phosphate synthase / GTP cyclohydrolase II: CPCIP5297_05785.
(2) 2,5-Diamino-6-(5-phospho-D-ribosylamino)pyrimidin-4(3H)-one <=> 5-Amino-6-(5'-phosphoribosylamino)uracil. 2,5-Diamino-6-(5-phospho-D-ribosylamino)pyrimidin-4(3H)-one + H2O <=> 5-Amino-6-(5'-phosphoribosylamino)uracil + Ammonia (R03459, EC 3.5.4.26). Catalysed by diaminohydroxyphosphoribosylaminopyrimidine deaminase / 5-amino-6-(5-phosphoribosylamino)uracil reductase: ribD (CPCIP5297_05795).
(3) 5-Amino-6-(5'-phosphoribosylamino)uracil <=> 5-Amino-6-(5'-phospho-D-ribitylamino)uracil. 5-Amino-6-(5'-phospho-D-ribitylamino)uracil + NADP+ <=> 5-Amino-6-(5'-phosphoribosylamino)uracil + NADPH + H+ (R03458, EC 1.1.1.193). Catalysed by diaminohydroxyphosphoribosylaminopyrimidine deaminase / 5-amino-6-(5-phosphoribosylamino)uracil reductase: ribD.
(4) 5-Amino-6-(5'-phospho-D-ribitylamino)uracil <=> 5-Amino-6-(1-D-ribitylamino)uracil. Reaction R07280. No gene is listed for this step.
(5) New starting compound: D-Ribulose 5-phosphate <=> L-3,4-Dihydroxybutan-2-one 4-phosphate. D-Ribulose 5-phosphate <=> L-3,4-Dihydroxybutan-2-one 4-phosphate + Formate (R07281, EC 4.1.99.12). Catalysed by 3,4-dihydroxy 2-butanone 4-phosphate synthase / GTP cyclohydrolase II: CPCIP5297_05785.
(6) 5-Amino-6-(1-D-ribitylamino)uracil + L-3,4-Dihydroxybutan-2-one 4-phosphate <=> 6,7-Dimethyl-8-(D-ribityl)lumazine. 5-Amino-6-(1-D-ribitylamino)uracil + L-3,4-Dihydroxybutan-2-one 4-phosphate <=> 6,7-Dimethyl-8-(D-ribityl)lumazine + 2 H2O + Orthophosphate (R04457, EC 2.5.1.78). Catalysed by 6,7-dimethyl-8-ribityllumazine synthase: CPCIP5297_05780.
(7) 6,7-Dimethyl-8-(D-ribityl)lumazine <=> Riboflavin. 2 6,7-Dimethyl-8-(D-ribityl)lumazine <=> Riboflavin + 5-Amino-6-(1-D-ribitylamino)uracil (R00066, EC 2.5.1.9). Catalysed by riboflavin synthase: CPCIP5297_05790.
(8) Riboflavin <=> FMN. ATP + Riboflavin <=> ADP + FMN (R00549, EC 2.7.1.26). Catalysed by riboflavin kinase / FMN adenylyltransferase: CPCIP5297_06595.
(9) FMN <=> FAD. ATP + FMN <=> Diphosphate + FAD (R00161, EC 2.7.7.2). Catalysed by riboflavin kinase / FMN adenylyltransferase: CPCIP5297_06595.

Reaction sequence 13 (genes listed for only part of it)
(1) Chorismate <=> Isochorismate (R01717, EC 5.4.4.2). Catalysed by isochorismate synthase: CPCIP5297_04690.
(2) Isochorismate <=> 2-Succinyl-5-enolpyruvyl-6-hydroxy-3-cyclohexene-1-carboxylate. Isochorismate + 2-Oxoglutarate <=> 2-Succinyl-5-enolpyruvyl-6-hydroxy-3-cyclohexene-1-carboxylate + CO2 (R08165, EC 2.2.1.9). Catalysed by 2-succinyl-5-enolpyruvyl-6-hydroxy-3-cyclohexene-1-carboxylate synthase: CPCIP5297_01585.
(3) 2-Succinyl-5-enolpyruvyl-6-hydroxy-3-cyclohexene-1-carboxylate <=> (1R,6R)-6-Hydroxy-2-succinylcyclohexa-2,4-diene-1-carboxylate. Reaction R08166. No gene is listed for this step.
(4) (1R,6R)-6-Hydroxy-2-succinylcyclohexa-2,4-diene-1-carboxylate <=> 2-Succinylbenzoate. 2-Succinylbenzoate + H2O <=> (1R,6R)-6-Hydroxy-2-succinylcyclohexa-2,4-diene-1-carboxylate (R04031, EC 4.2.1.113). Catalysed by o-succinylbenzoate synthase: CPCIP5297_01580.
(5) 2-Succinylbenzoate <=> 2-Succinylbenzoyl-CoA. ATP + 2-Succinylbenzoate + CoA <=> AMP + Diphosphate + 2-Succinylbenzoyl-CoA (R04030, EC 6.2.1.26). Catalysed by o-succinylbenzoate---CoA ligase: CPCIP5297_01565.
(6) 2-Succinylbenzoyl-CoA <=> 1,4-Dihydroxy-2-naphthoyl-CoA. 2-Succinylbenzoyl-CoA <=> 1,4-Dihydroxy-2-naphthoyl-CoA + H2O (R07263, EC 4.1.3.36). Catalysed by naphthoate synthase: CPCIP5297_01570.
(7) 1,4-Dihydroxy-2-naphthoyl-CoA <=> 1,4-Dihydroxy-2-naphthoate. 1,4-Dihydroxy-2-naphthoyl-CoA + H2O <=> 1,4-Dihydroxy-2-naphthoate + CoA (R07262, EC 3.1.2.28). Catalysed by 1,4-dihydroxy-2-naphthoyl-CoA hydrolase: CPCIP5297_05250.
(8) 1,4-Dihydroxy-2-naphthoate + all-trans-Polyprenyl diphosphate <=> Demethylmenaquinol. all-trans-Polyprenyl diphosphate + 1,4-Dihydroxy-2-naphthoate <=> Demethylmenaquinol + Diphosphate + CO2 (R10757, EC 2.5.1.74). Catalysed by 1,4-dihydroxy-2-naphthoate polyprenyltransferase: CPCIP5297_01560.
(9) Demethylmenaquinol <=> Menaquinol. Demethylmenaquinol + S-Adenosyl-L-methionine <=> Menaquinol + S-Adenosyl-L-homocysteine (R09736, EC 2.1.1.163). Catalysed by demethylmenaquinone methyltransferase / 2-methoxy-6-polyprenyl-1,4-benzoquinol methylase: CPCIP5297_01600.

Reaction sequence 14 (genes listed for only part of it)
(1) L-Aspartate <=> 4-Phospho-L-aspartate. Reaction R00480 (CPCIP5297_00965), as in step 1 of reaction sequence 6.
(2) 4-Phospho-L-aspartate <=> L-Aspartate 4-semialdehyde. Reaction R02291 (CPCIP5297_00975), as in step 2 of reaction sequence 6.
(3) L-Aspartate 4-semialdehyde <=> (2S,4S)-4-Hydroxy-2,3,4,5-tetrahydrodipicolinate. L-Aspartate 4-semialdehyde + Pyruvate <=> (2S,4S)-4-Hydroxy-2,3,4,5-tetrahydrodipicolinate + H2O (R10147, EC 4.3.3.7). Catalysed by 4-hydroxy-tetrahydrodipicolinate synthase: dapA (CPCIP5297_06565), CPCIP5297_08340, CPCIP5297_10665.
(4) (2S,4S)-4-Hydroxy-2,3,4,5-tetrahydrodipicolinate <=> 2,3,4,5-Tetrahydrodipicolinate. 2,3,4,5-Tetrahydrodipicolinate + NAD+ + H2O <=> (2S,4S)-4-Hydroxy-2,3,4,5-tetrahydrodipicolinate + NADH + H+ (R04198, EC 1.17.1.8). Catalysed by 4-hydroxy-tetrahydrodipicolinate reductase: CPCIP5297_06575. Alternatively: 2,3,4,5-Tetrahydrodipicolinate + NADP+ + H2O <=> (2S,4S)-4-Hydroxy-2,3,4,5-tetrahydrodipicolinate + NADPH + H+ (R04199, EC 1.17.1.8). Catalysed by 4-hydroxy-tetrahydrodipicolinate reductase: CPCIP5297_06575.
(5) 2,3,4,5-Tetrahydrodipicolinate <=> LL-2,6-Diaminoheptanedioate. Reaction R07613. No gene is listed for this step.
(6) LL-2,6-Diaminoheptanedioate <=> meso-2,6-Diaminoheptanedioate (R02735, EC 5.1.1.7). Catalysed by diaminopimelate epimerase: CPCIP5297_06455.
(7) meso-2,6-Diaminoheptanedioate <=> L-Lysine. meso-2,6-Diaminoheptanedioate <=> L-Lysine + CO2 (R00451, EC 4.1.1.20). Catalysed by diaminopimelate decarboxylase: CPCIP5297_03265, lysA (CPCIP5297_04345).

Reaction sequence 15 (genes listed for only part of it)
(1) Ammonia <=> L-Glutamine. ATP + L-Glutamate + Ammonia <=> ADP + Orthophosphate + L-Glutamine (R00253, EC 6.3.1.2). Catalysed by glutamine synthetase: glnA (CPCIP5297_07460), CPCIP5297_07580.
(2) L-Glutamine <=> Carbamoyl phosphate. 2 ATP + L-Glutamine + HCO3- + H2O <=> 2 ADP + Orthophosphate + L-Glutamate + Carbamoyl phosphate (R00575, EC 6.3.5.5). Catalysed by carbamoyl-phosphate synthase large subunit: carB (CPCIP5297_05860); carbamoyl-phosphate synthase small subunit: carA (CPCIP5297_05865).
(3) Carbamoyl phosphate <=> L-Citrulline. Carbamoyl phosphate + L-Ornithine <=> Orthophosphate + L-Citrulline (R01398, EC 2.1.3.3). Catalysed by ornithine carbamoyltransferase: argF (CPCIP5297_04980).
(4) L-Citrulline <=> N-(L-Arginino)succinate. ATP + L-Citrulline + L-Aspartate <=> AMP + Diphosphate + N-(L-Arginino)succinate (R01954, EC 6.3.4.5). Catalysed by argininosuccinate synthase: CPCIP5297_04990.
(5) N-(L-Arginino)succinate <=> L-Arginine. N-(L-Arginino)succinate <=> Fumarate + L-Arginine (R01086, EC 4.3.2.1). Catalysed by argininosuccinate lyase: argH (CPCIP5297_04995).
(6) L-Arginine <=> CO2 + Ammonia. Reaction R13308. No gene is listed for this step.

Reaction sequence 16 (genes listed for only part of it)
(1) Acetyl-CoA + Oxaloacetate <=> Citrate. Citrate + CoA <=> Acetyl-CoA + H2O + Oxaloacetate (R00351, EC 2.3.3.1). Catalysed by citrate synthase: CPCIP5297_03190.
(2) Citrate <=> cis-Aconitate. Citrate <=> cis-Aconitate + H2O (R01325, EC 4.2.1.3). Catalysed by aconitate hydratase A / 2-methylisocitrate dehydratase: acnA (CPCIP5297_05600).
(3) cis-Aconitate <=> Isocitrate. Isocitrate <=> cis-Aconitate + H2O (R01900, EC 4.2.1.3). Catalysed by aconitate hydratase A / 2-methylisocitrate dehydratase: acnA.
(4) Isocitrate <=> Glyoxylate. Reaction R00479. No gene is listed for this step.
(5) Acetyl-CoA + Glyoxylate => (S)-Malate. Reaction R00472 or R00473 then R10612. No gene is listed for this step.
(6) (S)-Malate <=> Oxaloacetate. (S)-Malate + NAD+ <=> Oxaloacetate + NADH + H+ (R00342, EC 1.1.1.37). Catalysed by malate dehydrogenase: CPCIP5297_08135.

Reaction sequence 17
(1) Chorismate <=> Prephenate (R01715, EC 5.4.99.5). Catalysed by chorismate mutase: CPCIP5297_03370.
(2) Prephenate <=> Phenylpyruvate. Prephenate <=> Phenylpyruvate + H2O + CO2 (R01373, EC 4.2.1.51). Catalysed by prephenate dehydratase: pheA (CPCIP5297_10230).
(3) Phenylpyruvate <=> L-Phenylalanine. L-Phenylalanine + 2-Oxoglutarate <=> Phenylpyruvate + L-Glutamate (R00694, EC 2.6.1.9). Catalysed by histidinol-phosphate aminotransferase: hisC, CPCIP5297_07045, CPCIP5297_07630.

Reaction sequence 18 (genes listed for only part of it)
(1) L-Valine <=> 3-Methyl-2-oxobutanoic acid. Reaction R01214 (CPCIP5297_07400), as in step 5 of reaction sequence 1.
(2) 3-Methyl-2-oxobutanoic acid <=> 2-Dehydropantoate. Reaction R01226. No gene is listed for this step.
(3) 2-Dehydropantoate <=> (R)-Pantoate. (R)-Pantoate + NADP+ <=> 2-Dehydropantoate + NADPH + H+ (R02472, EC 1.1.1.169). Catalysed by 2-dehydropantoate 2-reductase: CPCIP5297_03945.
(4) New starting compound: L-Aspartate <=> beta-Alanine. Reaction R00489. No gene is listed for this step.
(5) (R)-Pantoate + beta-Alanine <=> Pantothenate. ATP + (R)-Pantoate + beta-Alanine <=> AMP + Diphosphate + Pantothenate (R02473, EC 6.3.2.1). Catalysed by pantoate--beta-alanine ligase: CPCIP5297_09255.

Reaction sequence 19 (genes listed for only part of it)
(1) D-Glucose 1-phosphate <=> ADP-glucose. ATP + D-Glucose 1-phosphate <=> Diphosphate + ADP-glucose (R00948, EC 2.7.7.27). Catalysed by glucose-1-phosphate adenylyltransferase: glgC (CPCIP5297_04125).
(2) ADP-glucose <=> Amylose. Reaction R02421. No gene is listed for this step.
(3) Amylose <=> Starch (R02110, EC 2.4.1.18). Catalysed by 1,4-alpha-glucan branching enzyme: glgB (CPCIP5297_04470).
(4) Starch <=> Maltodextrin. Starch + n H2O <=> (n+1) Maltodextrin (R11261, EC 3.2.1.68). Catalysed by isoamylase: glgX (CPCIP5297_07075).
(5) Maltodextrin <=> 1-alpha-D-[(1->4)-alpha-D-Glucosyl](n-1)-alpha-D-glucopyranoside. Reaction R01824. No gene is listed for this step.
(6) 1-alpha-D-[(1->4)-alpha-D-Glucosyl](n-1)-alpha-D-glucopyranoside <=> alpha,alpha-Trehalose. Reaction R11256. No gene is listed for this step.

Further reactions
  Geranylgeranyl diphosphate <=> Prephytoene diphosphate. 2 Geranylgeranyl diphosphate <=> Diphosphate + Prephytoene diphosphate (R02065, EC 2.5.1.32). Catalysed by 15-cis-phytoene synthase: CPCIP5297_10725.
  Prephytoene diphosphate <=> 15-cis-Phytoene. Prephytoene diphosphate <=> Diphosphate + 15-cis-Phytoene (R04218, EC 2.5.1.32). Catalysed by 15-cis-phytoene synthase: CPCIP5297_10725.
  2-Phosphoglycolate <=> Glycolate. 2-Phosphoglycolate + H2O <=> Glycolate + Orthophosphate (R01334, EC 3.1.3.18). Catalysed by phosphoglycolate phosphatase: CPCIP5297_07635.
  Hydrogen peroxide <=> Oxygen. 2 Hydrogen peroxide <=> Oxygen + 2 H2O (R00009, EC 1.11.1.6). Catalysed by catalase: CPCIP5297_00985.
  Glycine <=> L-Serine. 5,10-Methylenetetrahydrofolate + Glycine + H2O <=> Tetrahydrofolate + L-Serine (R00945, EC 2.1.2.1). Catalysed by glycine hydroxymethyltransferase: CPCIP5297_03815.
  Glycine <=> Ammonia. Glycine + Tetrahydrofolate + NAD+ <=> 5,10-Methylenetetrahydrofolate + Ammonia + CO2 + NADH + H+ (R01221, EC 1.4.1.27). Catalysed by glycine cleavage system P protein (glycine dehydrogenase): gcvP (CPCIP5297_07420); dihydrolipoyl dehydrogenase: lpdA (CPCIP5297_01295); glycine cleavage system T protein (aminomethyltransferase): gcvT (CPCIP5297_07425); glycine cleavage system H protein: gcvH (CPCIP5297_07430).
  2-Methoxy-6-all-trans-polyprenyl-1,4-benzoquinol <=> 5-Methoxy-2-methyl-3-(all-trans-polyprenyl)benzene-1,4-diol. S-Adenosyl-L-methionine + 2-Methoxy-6-all-trans-polyprenyl-1,4-benzoquinol <=> S-Adenosyl-L-homocysteine + 5-Methoxy-2-methyl-3-(all-trans-polyprenyl)benzene-1,4-diol (R09737, EC 2.1.1.201). Catalysed by demethylmenaquinone methyltransferase / 2-methoxy-6-polyprenyl-1,4-benzoquinol methylase: CPCIP5297_01600.
  D-Fructose 6-phosphate <=> D-Mannose 6-phosphate. D-Mannose 6-phosphate <=> D-Fructose 6-phosphate (R00772, EC 5.3.1.8). Catalysed by mannose-6-phosphate isomerase: manA (CPCIP5297_02715).
  D-Mannose 6-phosphate <=> D-Mannose 1-phosphate (R01818, EC 5.4.2.8). Catalysed by phosphomannomutase: CPCIP5297_00940, CPCIP5297_02535, CPCIP5297_02705.
  D-Mannose 1-phosphate <=> GDP-mannose. GTP + D-Mannose 1-phosphate <=> Diphosphate + GDP-mannose (R00885, EC 2.7.7.13). Catalysed by mannose-1-phosphate guanylyltransferase: CPCIP5297_02680.
  Uroporphyrinogen III <=> Precorrin 2. 2 S-Adenosyl-L-methionine + Uroporphyrinogen III <=> 2 S-Adenosyl-L-homocysteine + Precorrin 2 (R03194, EC 2.1.1.107). Catalysed by uroporphyrin-III C-methyltransferase: cobA (CPCIP5297_06665); uroporphyrinogen III methyltransferase / synthase: CPCIP5297_01465.
  Indoleglycerol phosphate <=> Indole. Indoleglycerol phosphate <=> Indole + D-Glyceraldehyde 3-phosphate (R02340, EC 4.2.1.20). Catalysed by tryptophan synthase alpha chain: trpA; tryptophan synthase beta chain: trpB.
  L-Methionine <=> S-Adenosyl-L-methionine. Orthophosphate + Diphosphate + S-Adenosyl-L-methionine <=> ATP + L-Methionine + H2O (R00177, EC 2.5.1.6). Catalysed by S-adenosylmethionine synthetase: CPCIP5297_05825.
  Fe-coproporphyrin III <=> Heme. Fe-coproporphyrin III + 2 S-Adenosyl-L-methionine <=> Heme + 2 CO2 + 2 5'-Deoxyadenosine + 2 L-Methionine (R12002, EC 1.3.98.6). Catalysed by AdoMet-dependent heme synthase: CPCIP5297_04890.

This pathway is Biosynthesis of secondary metabolites - Corynebacterium pseudotuberculosis CIP 52.97.
KEGG pathway coi01110
Class: Pathway map
